Tyrosine metabolism in Staphylococcus pettenkoferi VCU012
Subsystem of AGORA 1.03 Staphylococcus pettenkoferi VCU012, a genome-scale metabolic model of Staphylococcus pettenkoferi VCU012. It holds 4 reactions and 5 genes.

reaction | equation | compartment | EC | gene rule | PMID
3, 4-Dihydroxyphenylethyleneglycol:NAD+ Oxidoreductase | 3,4-Dihydroxymandelaldehyde + H+ + NADH ⇌ 3,4-Dihydroxyphenylethyleneglycol + NAD+ | cytosol | 1.1.1.1 | g.28242.CDS.1674 or g.28242.CDS.264 | -
prephenate dehydrogenase | NAD+ + Prephenate → 3-(4-hydroxyphenyl)pyruvate + CO2 + NADH | cytosol | 1.3.1.12 | 904314.5.peg.1153 | -
Tyrosine Transaminase | 2-Oxoglutarate + L-tyrosine ⇌ 3-(4-hydroxyphenyl)pyruvate + L-glutamate(1-) | cytosol | 2.6.1.1, 2.6.1.5, 2.6.1.57 | 904314.5.peg.911 | -
PrephenateNADP+ oxidoreductase(decarboxylating) | NADP+ + Prephenate → 3-(4-hydroxyphenyl)pyruvate + CO2 + NADPH | cytosol | 1.3.1.13 | g.28242.CDS.1521 | -